1945966.0 (lanl/friendlyNets): Peptidoglycan biosynthesis
Organism: Akkermansia sp. UBA7090
6 reactions and 4 genes.
The model file names no subsystems; reactions are grouped by the subsystem or pathway that their identifiers have in BiGG, VMH, KEGG or MetaCyc, so a group may be only a fragment of its pathway.

1. UDP-N-acetylmuramoyl-L-alanyl-D-glutamyl-L-lysine:alanyl-D-alanine, EC 6.3.2.10
   UDP-N-acetylmuramoyl-L-alanyl-gamma-D-glutamyl-L-lysine + ATP + Ala-Ala => ADP + Phosphate + H+ + UDPMurAc(oyl-L-Ala-D-gamma-Glu-L-Lys-D-Ala-D-Ala)  (cytosol)
   Genes: WP_215434391.1

2. UDPMurAc(oyl-L-Ala-D-gamma-Glu-L-Lys-D-Ala-D-Ala):undecaprenyl-phosphate phospho-N-acetylmuramoyl-pentapeptide-transferase, EC 2.7.8.13
   Undecaprenylphosphate + UDPMurAc(oyl-L-Ala-D-gamma-Glu-L-Lys-D-Ala-D-Ala) <=> MurAc(oyl-L-Ala-D-gamma-Glu-L-Lys-D-Ala-D-Ala)-diphospho- undecaprenol + UMP  (cytosol)
   Genes: WP_067572022.1

3. UDP-N-acetylmuramoyl-L-alanyl-gamma-D-glutamyl-meso-2,6-diaminopimeloyl-D-alanyl-D-alanine:undecaprenyl-phosphate phospho-N-acetylmuramoyl-pentapeptide-transferase, EC 2.7.8.13
   UDP-N-acetylmuramoyl-L-alanyl-D-glutamyl-6-carboxy-L-lysyl-D-alanyl- D-alanine + Undecaprenylphosphate <=> UMP + Undecaprenyl-diphospho-N-acetylmuramoyl-L-alanyl-D-glutamyl-meso-2-6-diaminopimeloyl-D-alanyl-D-alanine  (cytosol)
   Genes: WP_067572022.1

4. UDP-N-acetyl-D-glucosamine:undecaprenyl-diphospho-N-acetylmuramoyl-L-alanyl-gamma-D-glutamyl-meso-2,6-diaminopimeloyl-D-alanyl-D-alanine 4-beta-N-acetylglucosaminlytransferase, EC 2.4.1.227
   UDP-N-acetylglucosamine + Undecaprenyl-diphospho-N-acetylmuramoyl-L-alanyl-D-glutamyl-meso-2-6-diaminopimeloyl-D-alanyl-D-alanine <=> Undecaprenyl-diphospho-N-acetylmuramoyl--N-acetylglucosamine-L-ala-D-glu-meso-2-6-diaminopimeloyl-D-ala-D-ala + UDP  (cytosol)
   Genes: WP_215434383.1

5. UDP-N-acetyl-D-glucosamine:N-acetyl-alpha-D-muramyl(oyl-L-Ala-gamma-D-Glu-L-Lys-D-Ala-D-Ala)-diphosphoundecaprenol 4-beta-N-acetylglucosaminlytransferase, EC 2.4.1.227
   UDP-N-acetylglucosamine + MurAc(oyl-L-Ala-D-gamma-Glu-L-Lys-D-Ala-D-Ala)-diphospho- undecaprenol <=> Undecaprenyl-diphospho-N-acetylmuramoyl-(N-acetylglucosamine)-L-alanyl-gamma-D-glutamyl-L-lysyl-D-alanyl-D-alanine + UDP  (cytosol)
   Genes: WP_215434383.1

6. Undecaprenyl-diphosphate phosphohydrolase, EC 3.6.1.27
   H2O + Bactoprenyl diphosphate => Phosphate + 2 H+ + Undecaprenylphosphate  (cytosol)
   Genes: WP_215433827.1